One subsystem of Path2Models BMID000000141895, a genome-scale metabolic model of Acinetobacter baumannii (strain 1656-2): 2 reactions and 4 genes.
The model assigns no subsystems; reactions are grouped by the KEGG pathway of their KEGG reaction, so a group may be only a fragment of its pathway. Arrows are two-way because the pipeline did not curate directions.

1. trans-2-Methyl-5-isopropylhexa-2,5-dienoyl-CoA hydro-lyase, EC 4.2.1.17
   3-Hydroxy-2,6-dimethyl-5-methylene-heptanoyl-CoA ⇌ trans-2-Methyl-5-isopropylhexa-2,5-dienoyl-CoA + H2O  (intracellular)
   Genes: ABK1_0139 or ABK1_0349 or ABK1_1789 or ABK1_3154

2. cis-2-Methyl-5-isopropylhexa-2,5-dienoyl-CoA hydro-lyase, EC 4.2.1.17
   3-Hydroxy-2,6-dimethyl-5-methylene-heptanoyl-CoA ⇌ cis-2-Methyl-5-isopropylhexa-2,5-dienoyl-CoA + H2O  (intracellular)
   Genes: ABK1_0139 or ABK1_0349 or ABK1_1789 or ABK1_3154

Genes: ABK1_0139, ABK1_0349, ABK1_1789, ABK1_3154

Subsystem: Limonene and pinene degradation